Fluorobenzoate degradation in Burkholderia ambifaria (strain ATCC BAA-244 / AMMD)
Subsystem of Path2Models BMID000000141791, a genome-scale metabolic model of Burkholderia ambifaria (strain ATCC BAA-244 / AMMD). It holds 16 reactions and 17 genes.
The model assigns no subsystems; reactions are grouped by the KEGG pathway of their KEGG reaction, so a group may be only a fragment of its pathway. Arrows are two-way because the pipeline did not curate directions.

- H2O + 5-Fluoromuconolactone <=> 2 H(+) + maleylacetate + fluoride in the intracellular. 5-fluoromuconolactone lactonohydrolase (EC 3.1.1.45), encoded by Bamb_0190 or Bamb_3245 or Bamb_5994 or Bamb_6309.
- H2O + 4-Fluoromuconolactone <=> 2 H(+) + maleylacetate + fluoride in the intracellular. 4-fluoromuconolactone lactonohydrolase (EC 3.1.1.45), encoded by Bamb_0190 or Bamb_3245 or Bamb_5994 or Bamb_6309.
- H(+) + maleylacetate + NAD(+) + bromide <=> H(+) + NADH(2-) + 2-bromomaleylacetate in the intracellular. 2-maleylacetate:NAD+ oxidoreductase (EC 1.3.1.32), encoded by Bamb_3335.
- H(+) + NADH(2-) + dioxygen + 3-fluorobenzoate <=> NAD(+) + 5-Fluorocyclohexadiene-cis,cis-1,2-diol-1-carboxylate in the intracellular. 3-fluorobenzoate,NADH:oxygen oxidoreductase (1,2-hydroxylating) (EC 1.14.12.10), encoded by Bamb_6582 or Bamb_6583 or Bamb_6584.
- H(+) + NAD(+) + 5-Fluorocyclohexadiene-cis,cis-1,2-diol-1-carboxylate <=> H(+) + NADH(2-) + CO(2) + 4-Fluorocatechol in the intracellular. 5-Fluorocyclohexadiene-cis,cis-1,2-diol-1-carboxylate:NAD+oxidoreductase (decarboxylating) (EC 1.3.1.25), encoded by Bamb_6581.
- H(+) + NAD(+) + 4-Fluorocyclohexadiene-cis,cis-1,2-diol-1-carboxylate <=> H(+) + NADH(2-) + CO(2) + 4-Fluorocatechol in the intracellular. 4-fluorocyclohexadiene-cis,cis-1,2-diol-1-carboxylate:NAD+oxidoreductase (decarboxylating) (EC 1.3.1.25), encoded by Bamb_6581.
- 2 H(+) + 3-Fluoro-cis,cis-muconate <=> dioxygen + 4-Fluorocatechol in the intracellular. 4-fluorocatechol:oxygen 1,2-oxidoreductase (EC 1.13.11.1), encoded by Bamb_5216 or Bamb_5498 or Bamb_6585.
- 2 H(+) + 2-fluoromuconate <=> dioxygen + 3-fluorocatechol in the intracellular. 3-fluorocatechol:oxygen 1,2-oxidoreductase (EC 1.13.11.1), encoded by Bamb_5216 or Bamb_5498 or Bamb_6585.
- H(+) + NAD(+) + 3-Fluorocyclohexadiene-cis,cis-1,2-diol-1-carboxylate <=> H(+) + NADH(2-) + CO(2) + 3-fluorocatechol in the intracellular. 3-fluorocyclohexadiene-cis,cis-1,2-diol-1-carboxylate:NAD+oxidoreductase (decarboxylating) (EC 1.3.1.25), encoded by Bamb_6581.
- H(+) + NADH(2-) + 2-chlorobenzoate + dioxygen <=> CO(2) + catechol + Cl(-) + NAD(+) in the intracellular. 2-chlorobenzoate,NADH:oxygen oxidoreductase (1,2-hydroxylating, dechlorinating, decarboxylating) (EC 1.14.12.13), encoded by MetaCyc_GH48_6666_MONOMER.
- H(+) + NADH(2-) + dioxygen + 4-fluorobenzoate <=> NAD(+) + 4-Fluorocyclohexadiene-cis,cis-1,2-diol-1-carboxylate in the intracellular. 4-fluorobenzoate,NADH:oxygen oxidoreductase (1,2-hydroxylating) (EC 1.14.12.10), encoded by Bamb_6582 or Bamb_6583 or Bamb_6584.
- H(+) + NADH(2-) + dioxygen + 2-fluorobenzoate <=> NAD(+) + 2-Fluorocyclohexadiene-cis,cis-1,2-diol-1-carboxylate in the intracellular. 2-fluorobenzoate,NADH:oxygen oxidoreductase (1,2-hydroxylating) (EC 1.14.12.10), encoded by Bamb_6582 or Bamb_6583 or Bamb_6584.
- H(+) + NADH(2-) + dioxygen + 2-fluorobenzoate <=> NAD(+) + 6-Fluorocyclohexadiene-cis,cis-1,2-diol-1-carboxylate in the intracellular. 2-fluorobenzoate,NADH:oxygen oxidoreductase (1,2-hydroxylating) (EC 1.14.12.10), encoded by Bamb_6582 or Bamb_6583 or Bamb_6584.
- H(+) + NADH(2-) + dioxygen + 3-fluorobenzoate <=> NAD(+) + 3-Fluorocyclohexadiene-cis,cis-1,2-diol-1-carboxylate in the intracellular. 3-fluorobenzoate,NADH:oxygen oxidoreductase (1,2-hydroxylating) (EC 1.14.12.10), encoded by Bamb_6582 or Bamb_6583 or Bamb_6584.
- H(+) + 3-Fluoro-cis,cis-muconate <=> 4-Fluoromuconolactone in the intracellular. 4-fluoromuconolactone lyase (decyclizing) (EC 5.5.1.1), encoded by Bamb_5499 or Bamb_6587.
- H2O + 3,5-dibromo-4-oxidobenzonitrile(1-) <=> 3,5-Dibromo-4-hydroxybenzamide in the intracellular. 3,5-dibromo-4-hydroxybenzamide hydro-lyase (nitrile-forming) (EC 4.2.1.84), encoded by Bamb_6543 or Bamb_6544.